De Novo Triacylglycerol Biosynthesis TG(18:3(6Z,9Z,12Z)/20:1(11Z)/20:4(5Z,8Z,11Z,14Z)) (SMP0024546, PW025421)

Organism: Homo sapiens
Category: Metabolic

Summary:
A triglyceride (TG, triacylglycerol, TAG, or triacylglyceride) is an ester derived from glycerol and three fatty acids. Triglycerides are the main constituents of body fat in humans and other animals, as well as vegetable fat. They are also present in the blood to enable the bidirectional transference of adipose fat and blood glucose from the liver, and are a major component of human skin oils. (Wikipedia) De novo biosynthesis of triglycerides is also known as the phosphatidic acid pathway, and it is mainly associated with the liver and adipose tissue. All membrane-localized enzymes are coloured dark green in the image. First, dihydroxyacetone phosphate (or glycerone phosphate) from glycolysis is used by the cytosolic enzyme glycerol-3-phosphate dehydrogenase [NAD(+)] to synthesize sn-glycerol 3-phosphate. Second, the mitochondrial outer membrane enzyme glycerol-3-phosphate acyltransferase esterifies an acyl-group to the sn-1 position of sn-glycerol 3-phosphate to form 1-acyl-sn-glycerol 3-phosphate (lysophosphatidic acid or LPA). The next three steps are localized to the endoplasmic reticulum membrane. The enzyme 1-acyl-sn-glycerol-3-phosphate acyltransferase converts LPA into phosphatidic acid (1,2-diacyl-sn-glycerol 3-phosphate) by esterifying an acyl-group to the sn-2 position of the glycerol backbone. Next, magnesium-dependent phosphatidate phosphatase catalyzes the conversion of phosphatidic acid into diacylglycerol. Last, the enzyme diacylglycerol O-acyltransferase synthesizes triacylglycerol from diacylglycerol and a fatty acyl-CoA.

Reactions:
1. NADH + Dihydroxyacetone phosphate + Hydrogen Ion => NAD + Glycerol 3-phosphate; catalysed by Glycerol-3-phosphate dehydrogenase [NAD(+)], cytoplasmic (GPD1)
2. gamma-Linolenoyl-CoA + Glycerol 3-phosphate => Coenzyme A + LPA(18:3(6Z,9Z,12Z)/0:0); catalysed by Glycerol-3-phosphate acyltransferase 1, mitochondrial (GPAM)
3. Gondoyl-CoA + LPA(18:3(6Z,9Z,12Z)/0:0) => Coenzyme A + PA(18:3(6Z,9Z,12Z)/20:1(11Z)); catalysed by 1-acyl-sn-glycerol-3-phosphate acyltransferase alpha (AGPAT1)
4. Water + PA(18:3(6Z,9Z,12Z)/20:1(11Z)) => DG(18:3(6Z,9Z,12Z)/20:1(11Z)/0:0) + Phosphate; catalysed by Phosphatidate phosphatase LPIN1 (LPIN1)
5. DG(18:3(6Z,9Z,12Z)/20:1(11Z)/0:0) + Arachidonyl-CoA => Coenzyme A + TG(18:3(6Z,9Z,12Z)/20:1(11Z)/20:4(5Z,8Z,11Z,14Z)); catalysed by Diacylglycerol O-acyltransferase 1 (DGAT1)

Linked pathways:
Glycolysis via Dihydroxyacetone phosphate

Proteins:
Glycerol-3-phosphate acyltransferase 1, mitochondrial (GPAM, Q9HCL2); Glycerol-3-phosphate dehydrogenase [NAD(+)], cytoplasmic (GPD1, P21695); 1-acyl-sn-glycerol-3-phosphate acyltransferase alpha (AGPAT1, Q99943); Diacylglycerol O-acyltransferase 1 (DGAT1, O75907); Phosphatidate phosphatase LPIN1 (LPIN1, Q14693)

Metabolites:
Arachidonyl-CoA; Coenzyme A; DG(18:3(6Z,9Z,12Z)/20:1(11Z)/0:0); Dihydroxyacetone phosphate; Glycerol 3-phosphate; Gondoyl-CoA; Hydrogen Ion; LPA(18:3(6Z,9Z,12Z)/0:0); NAD; NADH; PA(18:3(6Z,9Z,12Z)/20:1(11Z)); Phosphate; TG(18:3(6Z,9Z,12Z)/20:1(11Z)/20:4(5Z,8Z,11Z,14Z)); Water; gamma-Linolenoyl-CoA

References:
PMID 18238778, PMID 21873652, PMID 16214399, PMID 8944226, PMID 24549054, PMID 7772607, PMID 14702039, PMID 17974005